Phenylalanine metabolism in Mycobacterium tuberculosis H37Rv
Subsystem of Mycobacterium_tuberculosis_H37Rv_SEED_model (yw595/SEED), a genome-scale metabolic model of Mycobacterium tuberculosis H37Rv. It holds 3 reactions and 5 genes.
The model file names no subsystems; reactions are grouped by the subsystem or pathway that their identifiers have in BiGG, VMH, KEGG or MetaCyc, so a group may be only a fragment of its pathway.

- H2O + Oxopent-4-enoate -> 4-Hydroxy-2-oxovalerate in the cytosol. 2-oxopent-4-enoate hydratase (EC 4.2.1.80), encoded by peg.3539.
- Pyruvate + Acetaldehyde <-> 4-Hydroxy-2-oxovalerate in the cytosol. 4-hydroxy-2-oxopentanoate pyruvate-lyase (EC 4.1.3.39), encoded by (peg.3472) or (peg.3537).
- NAD + (3S)-3-Hydroxyadipyl-CoA <-> NADH + H+ + 3-Oxoadipyl-CoA in the cytosol. (S)-3-hydroxyacyl-CoA:NAD+ oxidoreductase (EC 1.1.1.35), encoded by (peg.468) or (peg.861).